phenylalanine degradation in an organism or community that the file does not name
Subsystem of new_model_v2 (LewisLabUCSD/celegans_reconciliation), a genome-scale metabolic model of an organism or community that the file does not name. It holds 6 reactions and 7 genes.

1. L-Phenylalanine:2-oxoglutarate aminotransferase (RXN909_57_c), EC 2.6.1.5
   2-Oxoglutarate + phenylalanine <=> L-glutamate + Phenylpyruvate  (cytosol)
   Genes: F42D1.2
   Evidence: PMID 15338614, 17850180
   Note: proteins: F42D1.2

2. Aromatic amino acid transferase (PHEAMINOTRANS_DEG_RXN_c), EC 2.6.1.1
   L-glutamate + Phenylpyruvate <=> 2-Oxoglutarate + phenylalanine  (cytosol)
   Genes: (T01C8.5) or (T01C8.4) or (C14F11.1) or (C14E2.2)
   Note: proteins: T01C8.5, T01C8.4, MONOMER909-666, C14E2.2

3. Phenylpyruvate:oxygen oxidoreductase (hydroxylating,decarboxylating) (RXN909_55_c), EC 1.13.11.27
   Phenylpyruvate + O2 => 2-Hydroxyphenylacetate + CO2  (cytosol)
   Genes: T21C12.2
   Note: proteins: T21C12.2

4. RXN909_56_c, EC 1.14.13.-
   2-Hydroxyphenylacetate + H+ + NADH + O2 => H2O + Homogentisate + NAD+  (cytosol)

5. L-Phenylalanine:2-oxoglutarate aminotransferase (RXN909_57_m), EC 2.6.1.5
   2-Oxoglutarate + phenylalanine <=> L-glutamate + Phenylpyruvate  (mitochondrion)
   Genes: F42D1.2
   Evidence: PMID 15338614, 17850180
   Note: proteins: F42D1.2

6. Aromatic amino acid transferase (PHEAMINOTRANS_DEG_RXN_m), EC 2.6.1.1
   L-glutamate + Phenylpyruvate <=> 2-Oxoglutarate + phenylalanine  (mitochondrion)
   Genes: (C44E4.3) or (C14F11.1)
   Note: proteins: C44E4.3, MONOMER909-666

Genes: F42D1.2, T01C8.5, T01C8.4, C14F11.1, C14E2.2, C44E4.3, T21C12.2